Methionine and cysteine metabolism in Aeromonas hydrophila ML09 119
Subsystem of AGORA2 Aeromonas hydrophila ML09 119, a genome-scale metabolic model of Aeromonas hydrophila ML09 119, version 2.01. It holds 28 reactions and 49 genes.

- O-Acetyl-L-homoserine + Hydrogen sulfide => Acetate + H+ + L-homocysteine in the cytosol. O-acetylhomoserine (thiol)-lyase (EC 2.5.1.49), encoded by 1288394.3.2097.peg or 1288394.3.528.peg. MetaNetX MNXR30666.
- O-Acetyl-L-homoserine + Reduced thioredoxin + thiosulfate(2-) <=> Acetate + H+ + L-homocysteine + Sulfite + Oxidized thioredoxin in the cytosol. O-Acetyl-L-homoserine acetate-lyase (EC 2.5.1.49), encoded by AHML_RS10460 or AHML_RS02650. MetaNetX MNXR93985.
- O-Acetyl-L-serine + Reduced thioredoxin + thiosulfate(2-) <=> Acetate + L-cysteine + H+ + Sulfite + Oxidized thioredoxin in the cytosol. cysteine synthase (Thiosulfate) (EC 2.5.1.47), encoded by AHML_RS16310 or AHML_RS08375. MetaNetX MNXR82091.
- O-Acetyl-L-homoserine + L-cysteine => Acetate + L-cystathionine + H+ in the cytosol. O-Acetyl-L-homoserine succinate-lyase (adding cysteine) (EC 2.5.1.48), encoded by 1288394.3.613.peg. MetaNetX MNXR79604.
- L-cystathionine + H2O => L-homocysteine + Ammonium + Pyruvate in the cytosol. cystathionine b-lyase (EC 4.4.1.8), encoded by 1288394.3.1558_18.peg. MetaNetX MNXR93712.
- S-Adenosyl-L-homocysteine + H2O <=> Adenosine + L-homocysteine in the cytosol. Adenosylhomocysteinase (EC 3.3.1.1), encoded by AHML_RS08885 or (WP_016350962.1 or AHML_RS15670 or AHML_RS05240 or WP_016348986.1 or AHML_RS14250 or AHML_RS00725 or AHML_RS17340 or WP_016351669.1 or WP_016349698.1 or WP_016351399.1 or WP_016351150.1). MetaNetX MNXR578.
- L-homocysteine + L-serine => L-cystathionine + H2O in the cytosol. Cystathionine Beta-Synthase (EC 4.2.1.22), encoded by 1288394.3.1685_5.peg or 1288394.3.3303_5.peg. Rhea 10115; KEGG R01290; MetaNetX MNXR97019.
- L-cysteine + O-Succinyl-L-homoserine <=> L-cystathionine + H+ + Succinate in the cytosol. O-succinylhomoserine lyase reversible (EC 4.2.99.9), encoded by AHML_RS03050 or WP_043118759.1. MetaNetX MNXR15065.
- S-Adenosyl-L-methionine + L-homocysteine => S-Adenosyl-L-homocysteine + H+ + L-methionine in the cytosol. homocysteine S-methyltransferase (EC 2.1.1.10), encoded by 1288394.3.3057.peg. MetaNetX MNXR2929.
- 5 Methyltetrahydropteroyltri L glutamate + S-Adenosyl-L-homocysteine + H+ <=> S-Adenosyl-L-methionine + Tetrahydropteroyltri L glutamate in the cytosol. Methyltransferase (EC 2.1.1.-), encoded by AHML_RS10575 or WP_016350530.1. MetaNetX MNXR29256.
- 3 S-Adenosyl-L-methionine <=> 3 5-Methylthioadenosine + 4 H+ + Nicotianamine in the cytosol. S-adenosyl-L-methionine:S-adenosyl-L-methionine 3-amino-3-carboxypropyltransferase, encoded by AHML_RS16310 or AHML_RS08375.
- S-Adenosyl-L-homocysteine + H2O <=> Adenine + S-Ribosyl-L-homocysteine in the cytosol. S-adenosylhomocysteine nucleosidase reversible (EC 3.2.2.9), encoded by AHML_RS09455 and AHML_RS09455. MetaNetX MNXR579.
- S-Ribosyl-L-homocysteine => 4,5-dihydroxy-2,3-pentanedione + L-homocysteine in the cytosol. S-ribosylhomocysteine cleavage enzyme (EC 4.4.1.21), encoded by AHML_RS03620 or WP_011704660.1. MetaNetX MNXR4623.
- L-homocysteine + S-Methyl-L-methionine => H+ + 2 L-methionine in the cytosol. Homocysteine Methyltransferase (EC 2.1.1.10), encoded by WP_016351303.1 or AHML_RS15100. MetaNetX MNXR2930.
- ATP + H2O + L-methionine => S-Adenosyl-L-methionine + phosphate + Diphosphate in the cytosol. Methionine Adenosyltransferase (EC 2.5.1.6), encoded by AHML_RS16770. Rhea 21083; KEGG R00177; MetaNetX MNXR101407.
- L-Methionine Sulfoxide + Reduced thioredoxin <=> H2O + L-methionine + Oxidized thioredoxin in the cytosol. L-methionine-S-oxide reductase, reversible (EC 1.8.4.13, 1.8.4.14), encoded by AHML_RS13640. MetaNetX MNXR83306.
- 5-Methyltetrahydrofolate + L-homocysteine => H+ + L-methionine + 5,6,7,8-Tetrahydrofolate in the cytosol. Methionine Synthase (EC 2.1.1.13), encoded by 1288394.3.449.peg. Rhea 11175; KEGG R00946; MetaNetX MNXR101481.
- 5 Methyltetrahydropteroyltri L glutamate + L-homocysteine => L-methionine + Tetrahydropteroyltri L glutamate in the cytosol. 5 methyltetrahydropteroyltriglutamate homocysteine S methyltransferase (EC 2.1.1.14), encoded by 1288394.3.2123_18.peg. MetaNetX MNXR7613.
- 3-Sulfolactate <=> H+ + Pyruvate + Sulfite in the cytosol. 3-sulfolactate bisulfite-lyase, encoded by AHML_RS13610 or WP_016351107.1 or WP_016351044.1 or WP_016349923.1 or WP_016352226.1 or AHML_RS14005 or WP_016350279.1.
- 3-mercaptopyruvate + Sulfite => Pyruvate + thiosulfate(2-) in the cytosol. 3-Mercaptopyruvate:Cyanide Sulfurtransferase (EC 2.8.1.2), encoded by AHML_RS08290. Rhea 21743; KEGG R03105.
- L-homoserine + Succinyl-CoA => CoA + O-Succinyl-L-homoserine in the cytosol. homoserine O-succinyltransferase (EC 2.3.1.46), encoded by 1288394.3.510.peg. MetaNetX MNXR3051.
- Hydrogen sulfide + O-Succinyl-L-homoserine => H+ + L-homocysteine + Succinate in the cytosol. O-succinylhomoserine lyase (H2S), irreversible (EC 4.2.99.9), encoded by AHML_RS02650. MetaNetX MNXR32404.
- H2O + O-Succinyl-L-homoserine => 2-Oxobutanoate + H+ + Ammonium + Succinate in the cytosol. O-succinylhomoserine lyase (elimination), encoded by WP_043118759.1 or AHML_RS03050.
- hydrogen cyanide + 3-mercaptopyruvate => H+ + Pyruvate + thiocyanate in the cytosol. 3-Mercaptopyruvate Sulfurtransferase (EC 2.8.1.2), encoded by AHML_RS08290. KEGG R03106; MetaNetX MNXR101422.
- Phosphoadenosine phosphosulfate + Reduced thioredoxin => 2 H+ + adenosine 3,5-bismonophosphate(4-) + Sulfite + Oxidized thioredoxin in the cytosol. RE3009C, encoded by unknown gene and AHML_RS17990. MetaNetX MNXR83571.
- Acetyl-CoA + L-serine => O-Acetyl-L-serine + CoA in the cytosol. Serine acetyltransferase (EC 2.3.1.30), encoded by 1288394.3.203_1.peg. MetaNetX MNXR4808.
- O-Acetyl-L-serine + Hydrogen sulfide => Acetate + L-cysteine + H+ in the cytosol. cysteine synthase (EC 2.5.1.47), encoded by 1288394.3.1685_5.peg or 1288394.3.3303_5.peg. MetaNetX MNXR30965.
- L-serine => Ammonium + Pyruvate in the cytosol. L-Serine Ammonia-Lyase Ec:4.3.1.17, encoded by (AHML_RS12350 or AHML_RS12345) and (AHML_RS12350 or AHML_RS12345). MetaNetX MNXR84190.

Genes: AHML_RS10575, WP_016350530.1, AHML_RS08885, WP_016350962.1, AHML_RS15670, AHML_RS05240, WP_016348986.1, AHML_RS14250, AHML_RS00725, AHML_RS17340, WP_016351669.1, WP_016349698.1, WP_016351399.1, WP_016351150.1, AHML_RS09455, 1288394.3.2097.peg, 1288394.3.528.peg, AHML_RS10460, AHML_RS02650, AHML_RS16310, AHML_RS08375, 1288394.3.1685_5.peg, 1288394.3.3303_5.peg, 1288394.3.1558_18.peg, 1288394.3.3057.peg, WP_016351303.1, AHML_RS15100, AHML_RS08290, 1288394.3.510.peg, AHML_RS16770, 1288394.3.613.peg, 1288394.3.449.peg, AHML_RS13640, 1288394.3.2123_18.peg, AHML_RS17990, AHML_RS03620, WP_011704660.1, 1288394.3.203_1.peg, AHML_RS03050, WP_043118759.1, AHML_RS13610, WP_016351107.1, WP_016351044.1, WP_016349923.1, WP_016352226.1, AHML_RS14005, WP_016350279.1, AHML_RS12350, AHML_RS12345